# Pantothenate and CoA biosynthesis - Rheinheimera sp. F8
KEGG pathway rhei00770
Organism: Rheinheimera sp. F8 (Prokaryotes > Bacteria > other Gammaproteobacteria > Rheinheimera)
Genes are placed on KEGG's reference pathway by orthology. The organism may not use every step.
Class: Metabolism > Metabolism of cofactors and vitamins

Pantothenate biosynthesis, valine/L-aspartate => pantothenate (module M00119, partly present):
(1) L-Valine <=> 3-Methyl-2-oxobutanoic acid. L-Valine + 2-Oxoglutarate <=> 3-Methyl-2-oxobutanoic acid + L-Glutamate (R01214, EC 2.6.1.42). Catalysed by branched-chain amino acid aminotransferase: ATY27_03535.
(2) 3-Methyl-2-oxobutanoic acid => 2-Dehydropantoate. 5,10-Methylenetetrahydrofolate + 3-Methyl-2-oxobutanoic acid + H2O <=> Tetrahydrofolate + 2-Dehydropantoate (R01226, EC 2.1.2.11). Catalysed by 3-methyl-2-oxobutanoate hydroxymethyltransferase: panB (ATY27_16425).
(3) 2-Dehydropantoate <=> (R)-Pantoate. (R)-Pantoate + NADP+ <=> 2-Dehydropantoate + NADPH + H+ (R02472, EC 1.1.1.169). Catalysed by 2-dehydropantoate 2-reductase: ATY27_04390, ATY27_12550, ATY27_14985.
(4) New starting compound: L-Aspartate => beta-Alanine. L-Aspartate <=> beta-Alanine + CO2 (R00489, EC 4.1.1.11). Catalysed by aspartate 1-decarboxylase: ATY27_09950.
(5) (R)-Pantoate + beta-Alanine => Pantothenate. ATP + (R)-Pantoate + beta-Alanine <=> AMP + Diphosphate + Pantothenate (R02473, EC 6.3.2.1). Catalysed by pantoate--beta-alanine ligase: ATY27_16430.

Further reactions:
D-4'-Phosphopantothenate => (R)-4'-Phosphopantothenoyl-L-cysteine. CTP + D-4'-Phosphopantothenate + L-Cysteine <=> CMP + Diphosphate + (R)-4'-Phosphopantothenoyl-L-cysteine (R04231, EC 6.3.2.5). Catalysed by phosphopantothenoylcysteine decarboxylase / phosphopantothenate---cysteine ligase: ATY27_06095, ATY27_08605.
(R)-4'-Phosphopantothenoyl-L-cysteine => Pantetheine 4'-phosphate. (R)-4'-Phosphopantothenoyl-L-cysteine <=> Pantetheine 4'-phosphate + CO2 (R03269, EC 4.1.1.36). Catalysed by phosphopantothenoylcysteine decarboxylase / phosphopantothenate---cysteine ligase: ATY27_06095, ATY27_08605.
Pantetheine 4'-phosphate <=> Dephospho-CoA. ATP + Pantetheine 4'-phosphate <=> Diphosphate + Dephospho-CoA (R03035, EC 2.7.7.3). Catalysed by pantetheine-phosphate adenylyltransferase: ATY27_06545, ATY27_18315.
Dephospho-CoA => CoA. ATP + Dephospho-CoA <=> ADP + CoA (R00130, EC 2.7.1.24). Catalysed by dephospho-CoA kinase: coaE (ATY27_09085).
Pantetheine 4'-phosphate <=> Dephospho-CoA. Dephospho-CoA + H2O <=> Pantetheine 4'-phosphate + AMP (R03036, EC 3.6.1.9). Catalysed by nucleoside triphosphate diphosphatase: mazG (ATY27_15975).
CoA + Apo-[acyl-carrier protein] => Acyl-carrier protein + Adenosine 3',5'-bisphosphate. CoA + Apo-[acyl-carrier protein] <=> Adenosine 3',5'-bisphosphate + Acyl-carrier protein (R01625, EC 2.7.8.7). Catalysed by holo-[acyl-carrier protein] synthase: ATY27_15995.
Acyl-carrier protein => Pantetheine 4'-phosphate + Apo-[acyl-carrier protein]. Acyl-carrier protein + H2O <=> Pantetheine 4'-phosphate + Apo-[acyl-carrier protein] (R01623, EC 3.1.4.14). Catalysed by acyl carrier protein phosphodiesterase: ATY27_05065, ATY27_11880.
Pyruvate => (S)-2-Acetolactate. (S)-2-Acetolactate + CO2 <=> 2 Pyruvate (R00226, EC 2.2.1.6). Catalysed by acetolactate synthase I/II/III large subunit: ATY27_03310, ATY27_07460, ATY27_07755; acetolactate synthase I/III small subunit: ilvH (ATY27_07455); acetolactate synthase II small subunit: ATY27_03315.
(S)-2-Acetolactate => (R)-2,3-Dihydroxy-3-methylbutanoate. (R)-2,3-Dihydroxy-3-methylbutanoate + NADP+ <=> (S)-2-Acetolactate + NADPH + H+ (R04439, EC 1.1.1.86). Catalysed by ketol-acid reductoisomerase: ATY27_05810, ATY27_08890.
(R)-2,3-Dihydroxy-3-methylbutanoate => 3-Methyl-2-oxobutanoic acid. (R)-2,3-Dihydroxy-3-methylbutanoate <=> 3-Methyl-2-oxobutanoic acid + H2O (R04441, EC 4.2.1.9). Catalysed by dihydroxy-acid dehydratase: ATY27_03320.

Modules complete in this genome:
Valine/isoleucine biosynthesis, pyruvate => valine / 2-oxobutanoate => isoleucine (M00019)
